# De Novo Triacylglycerol Biosynthesis TG(14:0/20:4(5Z,8Z,11Z,14Z)/20:3(5Z,8Z,11Z)) (SMP0016665, PW017540)

Organism: Homo sapiens
Category: Metabolic

## Summary
A triglyceride (TG, triacylglycerol, TAG, or triacylglyceride) is an ester derived from glycerol and three fatty acids. Triglycerides are the main constituents of body fat in humans and other animals, as well as vegetable fat. They are also present in the blood to enable the bidirectional transference of adipose fat and blood glucose from the liver, and are a major component of human skin oils. (Wikipedia) De novo biosynthesis of triglycerides is also known as the phosphatidic acid pathway, and it is mainly associated with the liver and adipose tissue. All membrane-localized enzymes are coloured dark green in the image. First, dihydroxyacetone phosphate (or glycerone phosphate) from glycolysis is used by the cytosolic enzyme glycerol-3-phosphate dehydrogenase [NAD(+)] to synthesize sn-glycerol 3-phosphate. Second, the mitochondrial outer membrane enzyme glycerol-3-phosphate acyltransferase esterifies an acyl-group to the sn-1 position of sn-glycerol 3-phosphate to form 1-acyl-sn-glycerol 3-phosphate (lysophosphatidic acid or LPA). The next three steps are localized to the endoplasmic reticulum membrane. The enzyme 1-acyl-sn-glycerol-3-phosphate acyltransferase converts LPA into phosphatidic acid (1,2-diacyl-sn-glycerol 3-phosphate) by esterifying an acyl-group to the sn-2 position of the glycerol backbone. Next, magnesium-dependent phosphatidate phosphatase catalyzes the conversion of phosphatidic acid into diacylglycerol. Last, the enzyme diacylglycerol O-acyltransferase synthesizes triacylglycerol from diacylglycerol and a fatty acyl-CoA.

## Reactions and transport
1. NADH + Dihydroxyacetone phosphate + Hydrogen Ion => NAD + Glycerol 3-phosphate; catalysed by Glycerol-3-phosphate dehydrogenase [NAD(+)], cytoplasmic (GPD1)
2. Tetradecanoyl-CoA + Glycerol 3-phosphate => Coenzyme A + LPA(14:0/0:0); catalysed by Glycerol-3-phosphate acyltransferase 1, mitochondrial (GPAM)
3. Arachidonyl-CoA + LPA(14:0/0:0) => Coenzyme A + PA(14:0/20:4(5Z,8Z,11Z,14Z)); catalysed by 1-acyl-sn-glycerol-3-phosphate acyltransferase alpha (AGPAT1)
4. PA(14:0/20:4(5Z,8Z,11Z,14Z)) + Water => DG(14:0/20:4(5Z,8Z,11Z,14Z)/0:0) + Phosphate; catalysed by Phosphatidate phosphatase LPIN1 (LPIN1)
5. DG(14:0/20:4(5Z,8Z,11Z,14Z)/0:0) + Meadoyl-CoA => Coenzyme A + TG(14:0/20:4(5Z,8Z,11Z,14Z)/20:3(5Z,8Z,11Z)); catalysed by Diacylglycerol O-acyltransferase 1 (DGAT1)

## Linked pathways
Glycolysis via Dihydroxyacetone phosphate

## Proteins
Glycerol-3-phosphate acyltransferase 1, mitochondrial (GPAM, Q9HCL2); Glycerol-3-phosphate dehydrogenase [NAD(+)], cytoplasmic (GPD1, P21695); 1-acyl-sn-glycerol-3-phosphate acyltransferase alpha (AGPAT1, Q99943); Diacylglycerol O-acyltransferase 1 (DGAT1, O75907); Phosphatidate phosphatase LPIN1 (LPIN1, Q14693)

## Metabolites
Arachidonyl-CoA; Coenzyme A; DG(14:0/20:4(5Z,8Z,11Z,14Z)/0:0); Dihydroxyacetone phosphate; Glycerol 3-phosphate; Hydrogen Ion; LPA(14:0/0:0); Meadoyl-CoA; NAD; NADH; PA(14:0/20:4(5Z,8Z,11Z,14Z)); Phosphate; TG(14:0/20:4(5Z,8Z,11Z,14Z)/20:3(5Z,8Z,11Z)); Tetradecanoyl-CoA; Water

## References
PMID 18238778, PMID 21873652, PMID 16214399, PMID 8944226, PMID 24549054, PMID 7772607, PMID 14702039, PMID 17974005